AGORA2 Streptococcus pneumoniae SV35: Alanine and aspartate metabolism
Organism: Streptococcus pneumoniae SV35
9 reactions and 10 genes.

- L-alanine + H2O + NAD+ -> H+ + NADH + Ammonium + Pyruvate in the cytosol. L-alanine dehydrogenase (EC 1.4.1.1), encoded by 497738.3.1070.peg or 497738.3.1071.peg or 497738.3.1072.peg.
- L-alanine <-> D-alanine in the cytosol. Alanine Racemase (EC 5.1.1.1), encoded by 497738.3.1854.peg.
- 2 D-alanine + ATP -> ADP + D-Alanyl-D-alanine + H+ + phosphate in the cytosol. D-alanine--D-alanine ligase (EC 6.3.2.4), no gene assigned.
- N(omega)-(L-Arginino)succinate <-> L-arginine + Fumarate in the cytosol. Argininosuccinate Lyase (EC 4.3.2.1), encoded by 497738.3.249_25.peg.
- L-aspartate + ATP + L-citrulline -> AMP + N(omega)-(L-Arginino)succinate + H+ + Diphosphate in the cytosol. Argininosuccinate Synthase (EC 6.3.4.5), encoded by 497738.3.303_23.peg.
- L-aspartate + ATP + L-glutamine + H2O -> AMP + L-asparagine + L-glutamate + H+ + Diphosphate in the cytosol. Asparagine Synthase (Glutamine-Hydrolysing) (EC 6.3.5.4), encoded by 497738.3.327_11.peg.
- L-asparagine + H2O -> L-aspartate + Ammonium in the cytosol. L-Asparagine Amidohydrolase / Cyanoamino Acid Metabolism / Nitrogen Metabolism Ec:3.5.1.1 Ec:3.5.1.38, encoded by 497738.3.2036_15.peg.
- L-aspartate + ATP + Ammonium -> AMP + L-asparagine + H+ + Diphosphate in the cytosol. asparagine synthetase (EC 6.3.1.1), encoded by 497738.3.2008.peg.
- 2-Oxoglutarate + L-aspartate <-> L-glutamate + Oxaloacetate in the cytosol. Aspartate Transaminase (EC 2.6.1.1), encoded by 497738.3.1711.peg.